Lactobacillus paracasei strain B2 (Tjmoutinho/Lactobacillus): Lysine biosynthesis
Organism: Lacticaseibacillus paracasei
8 reactions and 6 genes.
The model file names no subsystems; reactions are grouped by the subsystem or pathway that their identifiers have in BiGG, VMH, KEGG or MetaCyc, so a group may be only a fragment of its pathway.

1. Acetyl-L,L-diaminopimelate aminotransferase (rxn03086_c), EC 2.6.1.-
   2-Oxoglutarate + N-acetyl-LL-2,6-diaminopimelate ⇌ L-Glutamate + L-2-Acetamido-6-oxopimelate  (cytosol)
   Genes: 1597_._135_._peg_._1969 or 1597_._135_._peg_._2171

2. Acetyl-CoA:L-2,3,4,5-tetrahydrodipicolinate N2-acetyltransferase (rxn03030_c), EC 2.3.1.89
   H2O + Acetyl-CoA + tetrahydrodipicolinate ⇌ CoA + L-2-Acetamido-6-oxopimelate  (cytosol)
   Genes: 1597_._135_._peg_._2375

3. N6-Acetyl-LL-2,6-diaminoheptanedioate amidohydrolase (rxn01972_c), EC 3.5.1.47
   H2O + N-acetyl-LL-2,6-diaminopimelate ⇌ Acetate + LL-2,6-Diaminopimelate  (cytosol)
   Genes: 1597_._135_._peg_._2374

4. LL-2,6-Diaminoheptanedioate 2-epimerase (rxn01974_c), EC 5.1.1.7
   LL-2,6-Diaminopimelate ⇌ meso-2,6-Diaminopimelate  (cytosol)
   Genes: 1597_._135_._peg_._2378

5. meso-2,6-diaminoheptanedioate carboxy-lyase (L-lysine-forming) (rxn00313_c), EC 4.1.1.20
   H+ + meso-2,6-Diaminopimelate ⇌ CO2 + L-Lysine  (cytosol)
   Genes: 1597_._135_._peg_._2376

6. UDP-N-acetylmuramoyl-L-alanyl-D-glutamate:(L)-meso-2,6-diaminoheptanedioate gamma-ligase (ADP-forming) (rxn02011_c), EC 6.3.2.13
   ATP + meso-2,6-Diaminopimelate + UDP-N-acetylmuramoyl-L-alanyl-D-glutamate → ADP + Phosphate + H+ + UDP-N-acetylmuramoyl-L-alanyl-D-gamma-glutamyl-meso-2-6-diaminopimelate  (cytosol)

7. UDP-N-acetylmuramoyl-L-alanyl-D-glutamyl-meso-2,6-diaminoheptanedioate:D-alanyl-D-alanine ligase(ADP-forming) (rxn03164_c), EC 6.3.2.10, 6.3.2.15
   ATP + Ala-Ala + UDP-N-acetylmuramoyl-L-alanyl-D-gamma-glutamyl-meso-2-6-diaminopimelate → ADP + Phosphate + H+ + UDP-N-acetylmuramoyl-L-alanyl-D-glutamyl-6-carboxy-L-lysyl-D-alanyl- D-alanine  (cytosol)

8. rxn03012 (rxn03012_c), EC 3.5.99.-
   L-2-Amino-6-oxopimelate → H2O + H+ + tetrahydrodipicolinate  (cytosol)

Genes: 1597_._135_._peg_._1969, 1597_._135_._peg_._2171, 1597_._135_._peg_._2375, 1597_._135_._peg_._2378, 1597_._135_._peg_._2374, 1597_._135_._peg_._2376